One subsystem of GCF_964247825.1 (pascalaldo/bigg_models_data), a genome-scale metabolic model of an organism or community that the file does not name: 20 reactions and 15 genes.
The model file names no subsystems; reactions are grouped by the subsystem or pathway that their identifiers have in BiGG, VMH, KEGG or MetaCyc, so a group may be only a fragment of its pathway.

1. L 3 aminoisobutyrate transaminase
   L-Alanine + (S)-Methylmalonate semialdehyde <=> L-3-Amino-isobutanoate + Pyruvate  (cytosol)

2. 2-aceto-2-hydroxybutanoate synthase, EC 2.2.1.6
   2-Oxobutanoate + H+ + Pyruvate => (S)-2-Aceto-2-hydroxybutanoate + CO2  (cytosol)
   Genes: CLOINNGCF_964247825_00760 or CLOINNGCF_964247825_02965 or CLOINNGCF_964247825_02970 or (CLOINNGCF_964247825_00760 and CLOINNGCF_964247825_02970) or (CLOINNGCF_964247825_02965 and CLOINNGCF_964247825_02970)

3. Ketol-acid reductoisomerase (2-Acetolactate), EC 1.1.1.86
   (S)-2-Aceto-2-hydroxybutanoate + H+ + NADPH <=> (R)-2,3-Dihydroxy-3-methylpentanoate + NADP+  (cytosol)
   Genes: CLOINNGCF_964247825_00770

4. Dihydroxy-acid dehydratase (2,3-dihydroxy-3-methylpentanoate), EC 4.2.1.9
   (R)-2,3-Dihydroxy-3-methylpentanoate => (S)-3-Methyl-2-oxopentanoate + H2O  (cytosol)
   Genes: CLOINNGCF_964247825_00775

5. Valine dehydrogenase
   H2O + L-Isoleucine + NAD+ <=> (S)-3-Methyl-2-oxopentanoate + H+ + NADH + Ammonium  (cytosol)

6. Isoleucine transaminase, EC 2.6.1.42
   2-Oxoglutarate + L-Isoleucine <=> (S)-3-Methyl-2-oxopentanoate + L-Glutamate  (cytosol)
   Genes: CLOINNGCF_964247825_00075

7. Leucine transaminase, EC 2.6.1.42, 2.6.1.6, 2.6.1.67
   2-Oxoglutarate + L-Leucine <=> 4-Methyl-2-oxopentanoate + L-Glutamate  (cytosol)
   Genes: CLOINNGCF_964247825_00075

8. L leucine dehydrogenase, EC 1.4.1.9
   H2O + L-Leucine + NAD+ <=> 4-Methyl-2-oxopentanoate + H+ + NADH + Ammonium  (cytosol)

9. Valine transaminase, EC 2.6.1.42, 2.6.1.6
   2-Oxoglutarate + L-Valine <=> 3-Methyl-2-oxobutanoate + L-Glutamate  (cytosol)
   Genes: CLOINNGCF_964247825_00075

10. 2-isopropylmalate synthase, EC 2.3.3.13
   3-Methyl-2-oxobutanoate + Acetyl-CoA + H2O => 3-Carboxy-3-hydroxy-4-methylpentanoate + CoA + H+  (cytosol)
   Genes: CLOINNGCF_964247825_19640

11. 2-isopropylmalate hydratase, EC 4.2.1.33
   2-Isopropylmaleate + H2O <=> 3-Carboxy-3-hydroxy-4-methylpentanoate  (cytosol)
   Genes: CLOINNGCF_964247825_19630 and CLOINNGCF_964247825_19635

12. Valine-pyruvate aminotransferase, EC 2.6.1.66
   3-Methyl-2-oxobutanoate + L-Alanine <=> Pyruvate + L-Valine  (cytosol)
   Genes: CLOINNGCF_964247825_00835

13. Acetolactate synthase, EC 2.2.1.6
   H+ + 2 Pyruvate => (S)-2-Acetolactate + CO2  (cytosol)
   Genes: CLOINNGCF_964247825_00760 or CLOINNGCF_964247825_02965 or CLOINNGCF_964247825_02970 or (CLOINNGCF_964247825_02965 and CLOINNGCF_964247825_02970)

14. Ketol-acid reductoisomerase (2,3-dihydroxy-3-methylbutanoate), EC 1.1.1.383, 1.1.1.86
   (R)-2,3-Dihydroxy-3-methylbutanoate + NADP+ <=> (S)-2-Acetolactate + H+ + NADPH  (cytosol)
   Genes: CLOINNGCF_964247825_00770

15. Dihydroxy-acid dehydratase (2,3-dihydroxy-3-methylbutanoate), EC 4.2.1.9
   (R)-2,3-Dihydroxy-3-methylbutanoate => 3-Methyl-2-oxobutanoate + H2O  (cytosol)
   Genes: CLOINNGCF_964247825_00775

16. 3-isopropylmalate dehydrogenase, EC 1.1.1.85
   3-Carboxy-2-hydroxy-4-methylpentanoate + NAD+ => 3-Carboxy-4-methyl-2-oxopentanoate + H+ + NADH  (cytosol)
   Genes: CLOINNGCF_964247825_03795 or CLOINNGCF_964247825_19625

17. 2-Oxo-4-methyl-3-carboxypentanoate decarboxylation, EC 1.1.1.85
   3-Carboxy-4-methyl-2-oxopentanoate + H+ => 4-Methyl-2-oxopentanoate + CO2  (cytosol)
   Genes: CLOINNGCF_964247825_03795 or CLOINNGCF_964247825_19625 (can also be spontaneous)

18. 3-isopropylmalate dehydratase, EC 4.2.1.33
   3-Carboxy-2-hydroxy-4-methylpentanoate <=> 2-Isopropylmaleate + H2O  (cytosol)
   Genes: CLOINNGCF_964247825_19630 and CLOINNGCF_964247825_19635

19. MB2CFO
   FAD + 2-methylbutanoyl-CoA => Trans-2-Methylbut-2-enoyl-CoA + FADH2 + 4 H+  (cytosol)
   Genes: CLOINNGCF_964247825_15610

20. L-threonine deaminase, EC 4.3.1.19
   L-Threonine => 2-Oxobutanoate + Ammonium  (cytosol)
   Genes: CLOINNGCF_964247825_00755 or CLOINNGCF_964247825_09045

Subsystem: Valine, leucine, and isoleucine metabolism